Cardiolipin Biosynthesis CL(i-12:0/i-18:0/a-15:0/i-21:0)[rac] (SMP0574967)

Organism: Bos taurus
Category: Metabolite Pathway / Metabolic
Propagated by homology from SMP0461891

Summary
Cardiolipin (CL) is an important component of the inner mitochondrial membrane where it constitutes about 20% of the total lipid composition. It is essential for the optimal function of numerous enzymes that are involved in mitochondrial energy metabolism (Wikipedia). Cardiolipin biosynthesis occurs mainly in the mitochondria, but there also exists an alternative synthesis route for CDP-diacylglycerol that takes place in the endoplasmic reticulum. This second route may supplement this pathway. All membrane-localized enzymes are coloured dark green in the image. First, dihydroxyacetone phosphate (or glycerone phosphate) from glycolysis is used by the cytosolic enzyme glycerol-3-phosphate dehydrogenase [NAD(+)] to synthesize sn-glycerol 3-phosphate. Second, the mitochondrial outer membrane enzyme glycerol-3-phosphate acyltransferase esterifies an acyl-group to the sn-1 position of sn-glycerol 3-phosphate to form 1-acyl-sn-glycerol 3-phosphate (lysophosphatidic acid or LPA). Third, the enzyme 1-acyl-sn-glycerol-3-phosphate acyltransferase converts LPA into phosphatidic acid (PA or 1,2-diacyl-sn-glycerol 3-phosphate) by esterifying an acyl-group to the sn-2 position of the glycerol backbone. PA is then transferred to the inner mitochondrial membrane to continue cardiolipin synthesis. Fourth, magnesium-dependent phosphatidate cytidylyltransferase catalyzes the conversion of PA into CDP-diacylglycerol. Fifth, CDP-diacylglycerol--glycerol-3-phosphate 3-phosphatidyltransferase synthesizes phosphatidylglycerophosphate (PGP). Sixth, phosphatidylglycerophosphatase and protein-tyrosine phosphatase dephosphorylates PGP to form phosphatidylglycerol (PG). Last, cardiolipin synthase catalyzes the synthesis of cardiolipin by transferring a phosphatidyl group from a second CDP-diacylglycerol to PG. It requires a divalent metal cation cofactor.

Proteins
Glycerol-3-phosphate dehydrogenase [NAD(+)], cytoplasmic (GPD1, Q5EA88); Glycerol-3-phosphate dehydrogenase [NAD(+)], cytoplasmic (GPD1, Q2HJE6); Phosphatidate cytidylyltransferase 2 (CDS2, A0JNC1); CDP-diacylglycerol--glycerol-3-phosphate 3-phosphatidyltransferase, mitochondrial (PGS1, Q2KJ28); Glycerol-3-phosphate acyltransferase; 1-Acyl-sn-glycerol-3-phosphate acyltransferase epsilon; Phosphatidylglycerophosphatase and protein-tyrosine phosphatase 1; Cardiolipin synthase

Genes in the diagram
GPAM, AGPAT4, PTPMT1, CRLS1

Metabolites
CDP-DG(a-15:0/i-21:0); CDP-DG(i-12:0/i-18:0); Coenzyme A; Cytidine monophosphate; Cytidine triphosphate; Dihydroxyacetone phosphate; Glycerol 3-phosphate; Hydrogen Ion; Isododecanoyl-CoA; Isooctadecanoyl-CoA; LysoPA(i-12:0/0:0); NAD; NADH; PA(i-12:0/i-18:0); PG(16:0/16:0); PGP(i-12:0/i-18:0); Phosphate; Pyrophosphate; Water

Reactions among these elements
1. Dihydroxyacetone phosphate + NADH => Glycerol 3-phosphate + NAD; enzyme: Glycerol-3-phosphate dehydrogenase [NAD(+)], cytoplasmic (GPD1)
2. Isododecanoyl-CoA + Glycerol 3-phosphate => Coenzyme A + LysoPA(i-12:0/0:0); enzyme: Glycerol-3-phosphate acyltransferase
3. LysoPA(i-12:0/0:0) + Isooctadecanoyl-CoA => PA(i-12:0/i-18:0) + Coenzyme A; enzyme: 1-Acyl-sn-glycerol-3-phosphate acyltransferase epsilon
4. Cytidine triphosphate + PA(i-12:0/i-18:0) => Pyrophosphate + CDP-DG(i-12:0/i-18:0); enzyme: Phosphatidate cytidylyltransferase 2
5. CDP-DG(i-12:0/i-18:0) + Glycerol 3-phosphate => PGP(i-12:0/i-18:0) + Cytidine monophosphate; enzyme: CDP-diacylglycerol--glycerol-3-phosphate 3-phosphatidyltransferase, mitochondrial

References
PMID 16305752, PMID 16276094, PMID 19393038